Pathway: Microbial metabolism in diverse environments - Hungatella hathewayi
KEGG pathway hhj01120
Organism: Hungatella hathewayi (Prokaryotes > Bacteria > Clostridia > Hungatella)
Derived from the reference map by orthology, which does not show that the pathway is active here.
Class: Pathway map

## Pentose phosphate pathway (Pentose phosphate cycle) (module M00004, complete in this genome)
1) beta-D-Glucose 6-phosphate <=> D-Glucono-1,5-lactone 6-phosphate. beta-D-Glucose 6-phosphate + NADP+ <=> D-Glucono-1,5-lactone 6-phosphate + NADPH + H+ (R02736, EC 1.1.1.363, 1.1.1.49). Catalysed by glucose-6-phosphate 1-dehydrogenase: zwf (NQ487_29010). Alternatively: beta-D-Glucose 6-phosphate + NAD+ <=> D-Glucono-1,5-lactone 6-phosphate + NADH + H+ (R10907, EC 1.1.1.363). Catalysed by glucose-6-phosphate 1-dehydrogenase: zwf.
2) D-Glucono-1,5-lactone 6-phosphate <=> 6-Phospho-D-gluconate. D-Glucono-1,5-lactone 6-phosphate + H2O <=> 6-Phospho-D-gluconate (R02035, EC 3.1.1.31). Catalysed by 6-phosphogluconolactonase: NQ487_28220.
3) 6-Phospho-D-gluconate <=> D-Ribulose 5-phosphate. 6-Phospho-D-gluconate + NADP+ <=> D-Ribulose 5-phosphate + CO2 + NADPH + H+ (R01528, EC 1.1.1.44). Catalysed by 6-phosphogluconate dehydrogenase: gndA (NQ487_29005). Alternatively: 6-Phospho-D-gluconate + NAD+ <=> D-Ribulose 5-phosphate + CO2 + NADH + H+ (R10221, EC 1.1.1.343). Catalysed by 6-phosphogluconate dehydrogenase: gndA.
4) D-Ribulose 5-phosphate <=> D-Xylulose 5-phosphate (R01529, EC 5.1.3.1). Catalysed by ribulose-phosphate 3-epimerase: rpe (NQ487_15440).
5) From the product of step 3: D-Ribulose 5-phosphate <=> D-Ribose 5-phosphate. D-Ribose 5-phosphate <=> D-Ribulose 5-phosphate (R01056, EC 5.3.1.6). Catalysed by ribose 5-phosphate isomerase A: rpiA (NQ487_29015); ribose 5-phosphate isomerase B: rpiB (NQ487_07275), rpiB (NQ487_10435), rpiB (NQ487_28210).
6) D-Ribose 5-phosphate + D-Xylulose 5-phosphate <=> Sedoheptulose 7-phosphate + D-Glyceraldehyde 3-phosphate. Sedoheptulose 7-phosphate + D-Glyceraldehyde 3-phosphate <=> D-Ribose 5-phosphate + D-Xylulose 5-phosphate (R01641, EC 2.2.1.1). Catalysed by transketolase: tkt (NQ487_00505), NQ487_06160, NQ487_06165, NQ487_07225, NQ487_07230, NQ487_08310, NQ487_08315, NQ487_10445, NQ487_11070, NQ487_11075, NQ487_31510, NQ487_31515.
7) Sedoheptulose 7-phosphate + D-Glyceraldehyde 3-phosphate <=> D-Erythrose 4-phosphate + D-Fructose 6-phosphate (R08575, EC 2.2.1.2). Catalysed by transaldolase: fsa (NQ487_11065).
8) D-Erythrose 4-phosphate + D-Xylulose 5-phosphate <=> D-Fructose 6-phosphate + D-Glyceraldehyde 3-phosphate. D-Fructose 6-phosphate + D-Glyceraldehyde 3-phosphate <=> D-Erythrose 4-phosphate + D-Xylulose 5-phosphate (R01067, EC 2.2.1.1). Catalysed by transketolase: tkt, NQ487_06160, NQ487_06165, NQ487_07225, NQ487_07230, NQ487_08310, NQ487_08315, NQ487_10445, NQ487_11070, NQ487_11075, NQ487_31510, NQ487_31515.
9) D-Fructose 6-phosphate <=> alpha-D-Glucose 6-phosphate. alpha-D-Glucose 6-phosphate <=> D-Fructose 6-phosphate (R13199, EC 5.3.1.9). Catalysed by glucose-6-phosphate isomerase: NQ487_00385, NQ487_22275.
10) alpha-D-Glucose 6-phosphate <=> beta-D-Glucose 6-phosphate (R02739, EC 5.3.1.9). Catalysed by glucose-6-phosphate isomerase: NQ487_00385, NQ487_22275.

## Galacturonate degradation, bacteria, galacturonate => pyruvate + glyceraldehyde-3P (module M00631, complete in this genome)
1) D-Galacturonate <=> D-Tagaturonate (R01983, EC 5.3.1.12). Catalysed by glucuronate isomerase: uxaC (NQ487_17565), uxaC (NQ487_18785).
2) D-Tagaturonate <=> D-Altronate. D-Altronate + NAD+ <=> D-Tagaturonate + NADH + H+ (R02555, EC 1.1.1.58). Catalysed by tagaturonate reductase: NQ487_21190.
3) D-Altronate <=> 2-Dehydro-3-deoxy-D-gluconate. D-Altronate <=> 2-Dehydro-3-deoxy-D-gluconate + H2O (R01540, EC 4.2.1.7). Catalysed by altronate hydrolase: NQ487_21185.
4) 2-Dehydro-3-deoxy-D-gluconate <=> 2-Dehydro-3-deoxy-6-phospho-D-gluconate. ATP + 2-Dehydro-3-deoxy-D-gluconate <=> ADP + 2-Dehydro-3-deoxy-6-phospho-D-gluconate (R01541, EC 2.7.1.45). Catalysed by 2-dehydro-3-deoxygluconokinase: NQ487_18735, NQ487_18740.
5) 2-Dehydro-3-deoxy-6-phospho-D-gluconate <=> Pyruvate + D-Glyceraldehyde 3-phosphate. 2-Dehydro-3-deoxy-6-phospho-D-gluconate <=> D-Glyceraldehyde 3-phosphate + Pyruvate (R05605, EC 4.1.2.14). Catalysed by 2-dehydro-3-deoxyphosphogluconate aldolase / (4S)-4-hydroxy-2-oxoglutarate aldolase: NQ487_04790, NQ487_18745, NQ487_25370.

## Phosphate acetyltransferase-acetate kinase pathway, acetyl-CoA => acetate (module M00579, complete in this genome)
1) Acetyl-CoA <=> Acetyl phosphate. Acetyl-CoA + Orthophosphate <=> CoA + Acetyl phosphate (R00230, EC 2.3.1.8). Catalysed by putative phosphotransacetylase: NQ487_14065.
2) Acetyl phosphate <=> Acetate. ATP + Acetate <=> ADP + Acetyl phosphate (R00315, EC 2.7.2.1). Catalysed by acetate kinase: NQ487_14070, NQ487_21610.

## Reductive pentose phosphate cycle (Calvin cycle) (module M00165, partly present)
1) CO2 + D-Ribulose 1,5-bisphosphate <=> 3-Phospho-D-glycerate. Reaction R00024. No gene is listed for this step.
2) 3-Phospho-D-glycerate <=> 3-Phospho-D-glyceroyl phosphate. ATP + 3-Phospho-D-glycerate <=> ADP + 3-Phospho-D-glyceroyl phosphate (R01512, EC 2.7.2.3). Catalysed by phosphoglycerate kinase: NQ487_06720.
3) 3-Phospho-D-glyceroyl phosphate <=> D-Glyceraldehyde 3-phosphate. D-Glyceraldehyde 3-phosphate + Orthophosphate + NAD+ <=> 3-Phospho-D-glyceroyl phosphate + NADH + H+ (R01061, EC 1.2.1.12). Catalysed by glyceraldehyde 3-phosphate dehydrogenase (phosphorylating): gap (NQ487_06715).
4) D-Glyceraldehyde 3-phosphate <=> Glycerone phosphate (R01015, EC 5.3.1.1). Catalysed by triosephosphate isomerase (TIM): tpiA (NQ487_06725).
5) D-Glyceraldehyde 3-phosphate + Glycerone phosphate <=> D-Fructose 1,6-bisphosphate. D-Fructose 1,6-bisphosphate <=> Glycerone phosphate + D-Glyceraldehyde 3-phosphate (R01068, EC 4.1.2.13). Catalysed by fructose-bisphosphate aldolase, class II: NQ487_00340, fba (NQ487_03840), NQ487_16190, NQ487_22280.
6) D-Fructose 1,6-bisphosphate <=> D-Fructose 6-phosphate. D-Fructose 1,6-bisphosphate + H2O <=> D-Fructose 6-phosphate + Orthophosphate (R00762, EC 3.1.3.11). Catalysed by fructose-1,6-bisphosphatase III: NQ487_26055.
7) D-Fructose 6-phosphate + D-Glyceraldehyde 3-phosphate <=> D-Erythrose 4-phosphate + D-Xylulose 5-phosphate. Reaction R01067 (tkt, NQ487_06160, NQ487_06165, NQ487_07225, NQ487_07230, NQ487_08310, NQ487_08315, NQ487_10445, NQ487_11070, NQ487_11075, NQ487_31510, NQ487_31515), as in step 8 of module M00004.
8) D-Erythrose 4-phosphate + Glycerone phosphate <=> Sedoheptulose 1,7-bisphosphate. Sedoheptulose 1,7-bisphosphate <=> Glycerone phosphate + D-Erythrose 4-phosphate (R01829, EC 4.1.2.13). Catalysed by fructose-bisphosphate aldolase, class II: NQ487_00340, fba, NQ487_16190, NQ487_22280.
9) From the product of step 7: D-Erythrose 4-phosphate + D-Fructose 6-phosphate <=> Sedoheptulose 7-phosphate + D-Glyceraldehyde 3-phosphate. Reaction R08575 (fsa), as in step 7 of module M00004.
10) From the product of step 8: Sedoheptulose 1,7-bisphosphate <=> Sedoheptulose 7-phosphate. Reaction R01845. No gene is listed for this step.
11) Sedoheptulose 7-phosphate + D-Glyceraldehyde 3-phosphate <=> D-Ribose 5-phosphate + D-Xylulose 5-phosphate. Reaction R01641 (tkt, NQ487_06160, NQ487_06165, NQ487_07225, NQ487_07230, NQ487_08310, NQ487_08315, NQ487_10445, NQ487_11070, NQ487_11075, NQ487_31510, NQ487_31515), as in step 6 of module M00004.
12) D-Ribose 5-phosphate <=> D-Ribulose 5-phosphate. Reaction R01056 (rpiA, rpiB), as in step 5 of module M00004.
13) From the product of step 11: D-Xylulose 5-phosphate <=> D-Ribulose 5-phosphate. Reaction R01529 (rpe), as in step 4 of module M00004.
14) D-Ribulose 5-phosphate <=> D-Ribulose 1,5-bisphosphate. Reaction R01523. No gene is listed for this step.

## Further reactions
- Acetyl-CoA <=> Malonyl-CoA. ATP + Acetyl-CoA + HCO3- <=> ADP + Orthophosphate + Malonyl-CoA (R00742, EC 6.4.1.2). Catalysed by acetyl-CoA carboxylase, biotin carboxylase subunit: NQ487_00265; acetyl-CoA carboxylase biotin carboxyl carrier protein: accB (NQ487_00255).
- Fumarate <=> (S)-Malate. (S)-Malate <=> Fumarate + H2O (R01082, EC 4.2.1.2). Catalysed by fumarate hydratase subunit alpha: NQ487_00065, NQ487_28335; fumarate hydratase subunit beta: NQ487_00070, NQ487_28340.
- Acetoacetyl-CoA <=> Acetyl-CoA. 2 Acetyl-CoA <=> CoA + Acetoacetyl-CoA (R00238, EC 2.3.1.9). Catalysed by acetyl-CoA C-acetyltransferase: NQ487_27470.
- 2-Hydroxymuconate <=> gamma-Oxalocrotonate (R03966, EC 5.3.2.6). Catalysed by 4-oxalocrotonate tautomerase: NQ487_28310.
- Acetaldehyde <=> Acetyl-CoA. Acetaldehyde + CoA + NAD+ <=> Acetyl-CoA + NADH + H+ (R00228, EC 1.2.1.10). Catalysed by acetaldehyde dehydrogenase (acetylating): NQ487_06680; acetaldehyde dehydrogenase / alcohol dehydrogenase: adhE (NQ487_31590).
- 2-Hydroxy-5-methyl-cis,cis-muconate <=> 2-Oxo-5-methyl-cis-muconate (R05389, EC 5.3.2.6). Catalysed by 4-oxalocrotonate tautomerase: NQ487_28310.
- Acetyl-CoA <=> Pyruvate. 2 Reduced ferredoxin + Acetyl-CoA + CO2 + 2 H+ <=> 2 Oxidized ferredoxin + Pyruvate + CoA (R01196, EC 1.2.7.1, 1.2.7.11). Catalysed by 2-oxoglutarate/2-oxoacid ferredoxin oxidoreductase subunit beta: NQ487_28550; pyruvate-ferredoxin/flavodoxin oxidoreductase: nifJ (NQ487_18505).
- Acetyl-CoA <=> Pyruvate. Pyruvate + CoA + Oxidized flavodoxin <=> Acetyl-CoA + CO2 + Reduced flavodoxin (R10866, EC 1.2.8.1). Catalysed by pyruvate-ferredoxin/flavodoxin oxidoreductase: nifJ.
- Pyruvate <=> Phosphoenolpyruvate. ATP + Pyruvate + Orthophosphate <=> AMP + Phosphoenolpyruvate + Diphosphate (R00206, EC 2.7.9.1). Catalysed by pyruvate, orthophosphate dikinase: ppdK (NQ487_07110).
- Succinyl-CoA <=> 2-Oxoglutarate. 2 Reduced ferredoxin + Succinyl-CoA + CO2 + 2 H+ <=> 2 Oxidized ferredoxin + 2-Oxoglutarate + CoA (R01197, EC 1.2.7.11, 1.2.7.3). Catalysed by 2-oxoglutarate/2-oxoacid ferredoxin oxidoreductase subunit beta: NQ487_28550; 2-oxoglutarate ferredoxin oxidoreductase subunit delta: NQ487_28540; 2-oxoglutarate ferredoxin oxidoreductase subunit gamma: NQ487_28555.
- 2-Oxoglutarate <=> Isocitrate. Isocitrate + NADP+ <=> 2-Oxoglutarate + CO2 + NADPH + H+ (R00267, EC 1.1.1.42). Catalysed by isocitrate dehydrogenase: NQ487_05285.
- Isocitrate <=> cis-Aconitate. Isocitrate <=> cis-Aconitate + H2O (R01900, EC 4.2.1.3). Catalysed by aconitate hydratase: NQ487_15565.
- cis-Aconitate <=> Citrate. Citrate <=> cis-Aconitate + H2O (R01325, EC 4.2.1.3). Catalysed by aconitate hydratase: NQ487_15565.
- Oxaloacetate + Acetyl-CoA <=> Citrate. Citrate + CoA <=> Acetyl-CoA + H2O + Oxaloacetate (R00351, EC 2.3.3.1). Catalysed by citrate synthase: NQ487_15560, NQ487_30420.
- Isocitrate <=> Oxalosuccinate. Isocitrate + NADP+ <=> Oxalosuccinate + NADPH + H+ (R01899, EC 1.1.1.42). Catalysed by isocitrate dehydrogenase: NQ487_05285.
- Oxalosuccinate <=> 2-Oxoglutarate. Oxalosuccinate <=> 2-Oxoglutarate + CO2 (R00268, EC 1.1.1.42). Catalysed by isocitrate dehydrogenase: NQ487_05285.
- 2-Oxoglutarate <=> L-Glutamate. L-Glutamate + NADP+ + H2O <=> 2-Oxoglutarate + Ammonia + NADPH + H+ (R00248, EC 1.4.1.13, 1.4.1.4). Catalysed by glutamate dehydrogenase (NADP+): gdhA (NQ487_31525); glutamate synthase (NADPH) large chain: gltB (NQ487_11705); glutamate synthase (NADPH) small chain: gltA (NQ487_08785), NQ487_11710, NQ487_25250.
- L-Lysine <=> D-Lysine (R00460, EC 5.1.1.10). Catalysed by amino-acid racemase: NQ487_20980.
- Glycine <=> L-Serine. 5,10-Methylenetetrahydrofolate + Glycine + H2O <=> Tetrahydrofolate + L-Serine (R00945, EC 2.1.2.1). Catalysed by glycine hydroxymethyltransferase: NQ487_04690.
- Hydroxypyruvate <=> D-Glycerate. D-Glycerate + NAD+ <=> Hydroxypyruvate + NADH + H+ (R01388, EC 1.1.1.29). Catalysed by glycerate dehydrogenase: NQ487_10475, NQ487_25205.
- D-Glycerate <=> 2-Phospho-D-glycerate. D-Glycerate + ATP <=> 2-Phospho-D-glycerate + ADP (R08572, EC 2.7.1.165). Catalysed by glycerate 2-kinase: NQ487_00585.
- 2-Phospho-D-glycerate <=> Phosphoenolpyruvate. 2-Phospho-D-glycerate <=> Phosphoenolpyruvate + H2O (R00658, EC 4.2.1.11). Catalysed by enolase 1/2/3: eno (NQ487_12090), eno (NQ487_16150).
- CO2 <=> Formylmethanofuran. Formylmethanofuran + 2 Oxidized ferredoxin + H2O <=> Methanofuran + 2 Reduced ferredoxin + CO2 + 2 H+ (R03015, EC 1.2.7.12). Catalysed by formylmethanofuran dehydrogenase subunit E: NQ487_19040.
- Formate + Tetrahydrofolate <=> 10-Formyltetrahydrofolate. Tetrahydrofolate + Formate + ATP <=> ADP + Orthophosphate + 10-Formyltetrahydrofolate (R00943, EC 6.3.4.3). Catalysed by formate--tetrahydrofolate ligase: NQ487_15530.
- 10-Formyltetrahydrofolate <=> 5,10-Methenyltetrahydrofolate. 5,10-Methenyltetrahydrofolate + H2O <=> 10-Formyltetrahydrofolate + H+ (R01655, EC 3.5.4.9). Catalysed by methylenetetrahydrofolate dehydrogenase (NADP+) / methenyltetrahydrofolate cyclohydrolase: NQ487_23950.
- 5,10-Methenyltetrahydrofolate <=> 5,10-Methylenetetrahydrofolate. 5,10-Methylenetetrahydrofolate + NADP+ <=> 5,10-Methenyltetrahydrofolate + NADPH (R01220, EC 1.5.1.5). Catalysed by methylenetetrahydrofolate dehydrogenase (NADP+) / methenyltetrahydrofolate cyclohydrolase: NQ487_23950.
- 5,10-Methylenetetrahydrofolate <=> 5-Methyltetrahydrofolate. 5-Methyltetrahydrofolate + NAD+ <=> 5,10-Methylenetetrahydrofolate + NADH + H+ (R07168, EC 1.5.1.54). Catalysed by methylenetetrahydrofolate reductase (NADH): metF (NQ487_09535), metF (NQ487_12005), metF (NQ487_27940).
- D-Galactonate <=> 2-Dehydro-3-deoxy-D-galactonate. D-Galactonate <=> 2-Dehydro-3-deoxy-D-galactonate + H2O (R03033, EC 4.2.1.6). Catalysed by galactonate dehydratase: dgoD (NQ487_25365).
- L-Aspartate <=> 4-Phospho-L-aspartate. ATP + L-Aspartate <=> ADP + 4-Phospho-L-aspartate (R00480, EC 2.7.2.4). Catalysed by aspartate kinase: NQ487_04385, NQ487_20245.
- 4-Phospho-L-aspartate <=> L-Aspartate 4-semialdehyde. L-Aspartate 4-semialdehyde + Orthophosphate + NADP+ <=> 4-Phospho-L-aspartate + NADPH + H+ (R02291, EC 1.2.1.11). Catalysed by aspartate-semialdehyde dehydrogenase: asd (NQ487_13925).
- 2-Hydroxycyclohexane-1-carbonyl-CoA <=> 2-Oxocyclohexane-1-carbonyl-CoA. 2-Hydroxycyclohexane-1-carbonyl-CoA + NAD+ <=> 2-Oxocyclohexane-1-carbonyl-CoA + NADH + H+ (R05582, EC 1.1.1.-). Catalysed by 2-hydroxycyclohexanecarboxyl-CoA dehydrogenase: fabG (NQ487_27460).
- Ascorbate <=> L-Ascorbate 6-phosphate. Protein N(pi)-phospho-L-histidine + Ascorbate <=> Protein histidine + L-Ascorbate 6-phosphate (R07671, EC 2.7.1.194). Catalysed by ascorbate PTS system EIIB component: NQ487_04775, NQ487_21600; ascorbate PTS system EIIC component: NQ487_04780, NQ487_13230, NQ487_21595.
- L-Ribulose 5-phosphate <=> D-Xylulose 5-phosphate (R05850, EC 5.1.3.4). Catalysed by L-ribulose-5-phosphate 4-epimerase: NQ487_05225.
- D-Fructose 6-phosphate <=> D-Fructose 1,6-bisphosphate. ATP + D-Fructose 6-phosphate <=> ADP + D-Fructose 1,6-bisphosphate (R00756, EC 2.7.1.11). Catalysed by 6-phosphofructokinase 1: pfkA (NQ487_21280); ATP-dependent phosphofructokinase / diphosphate-dependent phosphofructokinase: NQ487_01830, NQ487_16795, NQ487_20465, NQ487_22235.
- Oxaloacetate <=> Phosphoenolpyruvate. ATP + Oxaloacetate <=> ADP + Phosphoenolpyruvate + CO2 (R00341, EC 4.1.1.49). Catalysed by phosphoenolpyruvate carboxykinase (ATP): pckA (NQ487_07215).
- Sulfite <=> Hydrogen sulfide. Hydrogen sulfide + 3 NADP+ + 3 H2O <=> Sulfite + 3 NADPH + 3 H+ (R00858, EC 1.8.1.2). Catalysed by anaerobic sulfite reductase subunit C: asrC (NQ487_22500); anaerobic sulfite reductase subunit A: asrA (NQ487_22510); anaerobic sulfite reductase subunit B: asrB (NQ487_22505).
- Ethylene glycol <=> Glycolaldehyde. Ethylene glycol + NAD+ <=> Glycolaldehyde + NADH + H+ (R01781, EC 1.1.1.77). Catalysed by lactaldehyde reductase: fucO (NQ487_13085).
- Glycolate <=> Glyoxylate. Glycolate + NAD+ <=> Glyoxylate + NADH + H+ (R00717, EC 1.1.1.29). Catalysed by glycerate dehydrogenase: NQ487_10475, NQ487_25205.
- Pyruvate <=> Phosphoenolpyruvate. ATP + Pyruvate <=> ADP + Phosphoenolpyruvate (R00200, EC 2.7.1.40). Catalysed by pyruvate kinase: pyk (NQ487_04835).
- 3-Phosphonopyruvate <=> Phosphonoacetaldehyde. 3-Phosphonopyruvate <=> Phosphonoacetaldehyde + CO2 (R04053, EC 4.1.1.82). Catalysed by phosphonopyruvate decarboxylase: aepY (NQ487_01305).
- Pyruvate <=> Acetyl-CoA. Pyruvate + CoA + NAD+ <=> Acetyl-CoA + CO2 + NADH + H+ (R00209, EC 1.2.1.104). Catalysed by dihydrolipoyl dehydrogenase: lpdA (NQ487_09820), lpdA (NQ487_15900).
- Pyruvate <=> Acetyl-CoA. Acetyl-CoA + Formate <=> CoA + Pyruvate (R00212, EC 2.3.1.54). Catalysed by formate C-acetyltransferase: pflB (NQ487_02350).
- L-Glutamate <=> L-Glutamine. 2 L-Glutamate + NADP+ <=> L-Glutamine + 2-Oxoglutarate + NADPH + H+ (R00114, EC 1.4.1.13). Catalysed by glutamate synthase (NADPH) large chain: gltB; glutamate synthase (NADPH) small chain: gltA, NQ487_11710, NQ487_25250.
- 2-Oxoglutarate <=> Succinyl-CoA. 2-Oxoglutarate + CoA + NAD+ <=> Succinyl-CoA + CO2 + NADH + H+ (R08549, EC 1.2.1.105). Catalysed by dihydrolipoyl dehydrogenase: lpdA.
- L-Glutamate <=> L-Glutamyl-tRNA(Glu). tRNA(Glu) + L-Glutamate + ATP <=> L-Glutamyl-tRNA(Glu) + Diphosphate + AMP (R05578, EC 6.1.1.17). Catalysed by glutamyl-tRNA synthetase: gltX (NQ487_20710).
- Porphobilinogen <=> Hydroxymethylbilane. 4 Porphobilinogen + H2O <=> Hydroxymethylbilane + 4 Ammonia (R00084, EC 2.5.1.61). Catalysed by hydroxymethylbilane synthase: hemC (NQ487_22490).
- Hydroxymethylbilane <=> Uroporphyrinogen III. Hydroxymethylbilane <=> Uroporphyrinogen III + H2O (R03165, EC 4.2.1.75). Catalysed by uroporphyrinogen III methyltransferase / synthase: cobA (NQ487_22485).
- Uroporphyrinogen III <=> Precorrin 2. 2 S-Adenosyl-L-methionine + Uroporphyrinogen III <=> 2 S-Adenosyl-L-homocysteine + Precorrin 2 (R03194, EC 2.1.1.107). Catalysed by uroporphyrinogen III methyltransferase / synthase: cobA.
- 3-Phospho-D-glycerate <=> 3-Phosphonooxypyruvate. 3-Phospho-D-glycerate + NAD+ <=> 3-Phosphonooxypyruvate + NADH + H+ (R01513, EC 1.1.1.95). Catalysed by D-3-phosphoglycerate dehydrogenase / 2-oxoglutarate reductase: NQ487_26080.
- Glycerone phosphate <=> Methylglyoxal. Glycerone phosphate <=> Methylglyoxal + Orthophosphate (R01016, EC 4.2.3.3). Catalysed by methylglyoxal synthase: mgsA (NQ487_15080), NQ487_27580.
- D-Fructose 6-phosphate <=> D-Fructose 1,6-bisphosphate. Diphosphate + D-Fructose 6-phosphate <=> Orthophosphate + D-Fructose 1,6-bisphosphate (R00764, EC 2.7.1.90). Catalysed by ATP-dependent phosphofructokinase / diphosphate-dependent phosphofructokinase: NQ487_01830, NQ487_16795, NQ487_20465, NQ487_22235.
- D-Ribose 5-phosphate <=> 5-Phospho-alpha-D-ribose 1-diphosphate. ATP + D-Ribose 5-phosphate <=> AMP + 5-Phospho-alpha-D-ribose 1-diphosphate (R01049, EC 2.7.6.1). Catalysed by ribose-phosphate pyrophosphokinase: NQ487_01395, NQ487_15305.
- Glutaconyl-1-CoA <=> Crotonoyl-CoA. Glutaconyl-1-CoA <=> Crotonoyl-CoA + CO2 (R03028, EC 1.3.8.6, 7.2.4.5). Catalysed by carboxybiotin decarboxylase: NQ487_00040, NQ487_20610, NQ487_28640; glutaconyl-CoA/methylmalonyl-CoA decarboxylase subunit gamma: NQ487_20615.
- L-Serine <=> O-Acetyl-L-serine. L-Serine + Acetyl-CoA <=> O-Acetyl-L-serine + CoA (R00586, EC 2.3.1.30). Catalysed by serine O-acetyltransferase: cysE (NQ487_02970).
- Hydrogen sulfide + O-Acetyl-L-serine <=> Acetate + L-Cysteine. O-Acetyl-L-serine + Hydrogen sulfide <=> L-Cysteine + Acetate (R00897, EC 2.5.1.47). Catalysed by cysteine synthase: cysK (NQ487_16400).
- L-Serine <=> 5,10-Methylenetetrahydromethanopterin. L-Serine + 5,6,7,8-Tetrahydromethanopterin <=> 5,10-Methylenetetrahydromethanopterin + Glycine + H2O (R09099, EC 2.1.2.1). Catalysed by glycine hydroxymethyltransferase: NQ487_04690.
- 2-Phospho-D-glycerate <=> 3-Phospho-D-glycerate (R01518, EC 5.4.2.12). Catalysed by 2,3-bisphosphoglycerate-independent phosphoglycerate mutase: gpmI (NQ487_06735).
- alpha-D-Glucose 6-phosphate <=> beta-D-Fructose 6-phosphate (R02740, EC 5.3.1.9). Catalysed by glucose-6-phosphate isomerase: NQ487_00385, NQ487_22275.
- Formylmethanofuran <=> Formate. Formylmethanofuran + H2O <=> Formate + Methanofuran (R08060, EC 1.2.7.12). Catalysed by formylmethanofuran dehydrogenase subunit E: NQ487_19040.
- Methylamine <=> N-Methyl-L-glutamate. Methylamine + L-Glutamate <=> Ammonia + N-Methyl-L-glutamate (R01586, EC 2.1.1.21). Catalysed by methylamine---glutamate N-methyltransferase subunit C: NQ487_27530.
- L-Aspartate 4-semialdehyde <=> (2S,4S)-4-Hydroxy-2,3,4,5-tetrahydrodipicolinate. L-Aspartate 4-semialdehyde + Pyruvate <=> (2S,4S)-4-Hydroxy-2,3,4,5-tetrahydrodipicolinate + H2O (R10147, EC 4.3.3.7). Catalysed by 4-hydroxy-tetrahydrodipicolinate synthase: dapA (NQ487_13530), dapA (NQ487_19580), dapA (NQ487_22425), NQ487_30335.
- Xanthine <=> Urate. Xanthine + NAD+ + H2O <=> Urate + NADH + H+ (R02103, EC 1.17.1.4). Catalysed by xanthine dehydrogenase molybdenum-binding subunit: xdhA (NQ487_07990); xanthine dehydrogenase FAD-binding subunit: xdhB (NQ487_07995).
- Urea <=> HCO3- + Ammonia. Urea + 2 H2O <=> HCO3- + 2 Ammonia (R13420, EC 3.5.1.5). Catalysed by urease subunit alpha: ureC (NQ487_17390); urease subunit gamma/beta: ureA (NQ487_17395).
- Ammonia <=> L-Glutamine. ATP + L-Glutamate + Ammonia <=> ADP + Orthophosphate + L-Glutamine (R00253, EC 6.3.1.2). Catalysed by glutamine synthetase: NQ487_03845, glnA (NQ487_10340), glnA (NQ487_13310).
- Acrylic acid <=> Acrylamide. Acrylic acid + Ammonia <=> Acrylamide + H2O (R05551, EC 3.5.1.4). Catalysed by amidase: NQ487_13150.
- Hydrogen sulfide <=> Sulfite. Sulfite + 3 NADH + 3 H+ <=> Hydrogen sulfide + 3 NAD+ + 3 H2O (R10146). Catalysed by anaerobic sulfite reductase subunit C: asrC; anaerobic sulfite reductase subunit A: asrA; anaerobic sulfite reductase subunit B: asrB.
- Parapyruvate <=> Pyruvate. Parapyruvate <=> 2 Pyruvate (R00008, EC 4.1.3.17). Catalysed by 4-hydroxy-4-methyl-2-oxoglutarate aldolase: NQ487_27485.
- Carbamoyl phosphate <=> Ammonia + CO2. ATP + Ammonia + HCO3- <=> ADP + Carbamoyl phosphate + H2O (R00150, EC 2.7.2.2). Catalysed by carbamate kinase: arcC (NQ487_08090), NQ487_20855.
- UDP-glucose <=> UDP-glucuronate. UDP-glucose + H2O + 2 NAD+ <=> UDP-glucuronate + 2 NADH + 2 H+ (R00286, EC 1.1.1.22). Catalysed by UDPglucose 6-dehydrogenase: NQ487_09575.
- 4-Carboxy-4-hydroxy-2-oxoadipate <=> Pyruvate + Oxaloacetate. 4-Carboxy-4-hydroxy-2-oxoadipate <=> Oxaloacetate + Pyruvate (R00350, EC 4.1.3.17). Catalysed by 4-hydroxy-4-methyl-2-oxoglutarate aldolase: NQ487_27485.
- Ethanol <=> Acetaldehyde. Ethanol + NAD+ <=> Acetaldehyde + NADH + H+ (R00754, EC 1.1.1.1). Catalysed by acetaldehyde dehydrogenase / alcohol dehydrogenase: adhE.
- D-Fructose 1-phosphate <=> Glycerone phosphate. D-Fructose 1-phosphate <=> Glycerone phosphate + D-Glyceraldehyde (R02568, EC 4.1.2.13). Catalysed by fructose-bisphosphate aldolase, class II: NQ487_00340, fba, NQ487_16190, NQ487_22280.
- alpha-D-Glucose <=> beta-D-Glucose (R01602, EC 5.1.3.3). Catalysed by aldose 1-epimerase: NQ487_13930, NQ487_28300, NQ487_28495.
- beta-D-Glucose <=> beta-D-Glucose 6-phosphate. ATP + beta-D-Glucose <=> ADP + beta-D-Glucose 6-phosphate (R01600, EC 2.7.1.2). Catalysed by glucokinase: NQ487_00510.
- alpha-D-Glucose <=> alpha-D-Glucose 6-phosphate. ATP + alpha-D-Glucose <=> ADP + alpha-D-Glucose 6-phosphate (R01786, EC 2.7.1.2). Catalysed by glucokinase: NQ487_00510.
- D-Glucose 1-phosphate <=> alpha-D-Glucose 6-phosphate (R00959, EC 5.4.2.2). Catalysed by phosphoglucomutase: NQ487_03130, NQ487_03990, NQ487_13370.
- Butanal <=> Butanoyl-CoA. Butanal + CoA + NAD+ <=> Butanoyl-CoA + NADH + H+ (R01172, EC 1.2.1.10). Catalysed by acetaldehyde dehydrogenase (acetylating): NQ487_06680; acetaldehyde dehydrogenase / alcohol dehydrogenase: adhE.
- Butanoyl-CoA <=> Crotonoyl-CoA. Butanoyl-CoA + FAD <=> FADH2 + Crotonoyl-CoA (R01175, EC 1.3.8.1). Catalysed by butyryl-CoA dehydrogenase: NQ487_04550.
- Benzoyl phosphate <=> Benzoate. Benzoyl phosphate + H2O <=> Benzoate + Orthophosphate (R01421, EC 3.6.1.7). Catalysed by acylphosphatase: NQ487_13890.
- D-Glucuronate <=> D-Fructuronate (R01482, EC 5.3.1.12). Catalysed by glucuronate isomerase: uxaC.
- O-Phospho-L-homoserine <=> L-Threonine. O-Phospho-L-homoserine + H2O <=> L-Threonine + Orthophosphate (R01466, EC 4.2.3.1). Catalysed by threonine synthase: thrC (NQ487_03835).
- L-Threonine <=> Glycine. L-Threonine <=> Glycine + Acetaldehyde (R00751, EC 4.1.2.48). Catalysed by threonine aldolase: NQ487_24855.
- L-Homoserine <=> L-Aspartate 4-semialdehyde. L-Homoserine + NAD+ <=> L-Aspartate 4-semialdehyde + NADH + H+ (R01773, EC 1.1.1.3). Catalysed by homoserine dehydrogenase: NQ487_04380.
- L-Homoserine <=> L-Aspartate 4-semialdehyde. L-Homoserine + NADP+ <=> L-Aspartate 4-semialdehyde + NADPH + H+ (R01775, EC 1.1.1.3). Catalysed by homoserine dehydrogenase: NQ487_04380.
- L-Homoserine <=> O-Succinyl-L-homoserine. Succinyl-CoA + L-Homoserine <=> CoA + O-Succinyl-L-homoserine (R01777, EC 2.3.1.46). Catalysed by homoserine O-succinyltransferase/O-acetyltransferase: metA (NQ487_06045).
- Digalacturonate <=> D-Galacturonate. Digalacturonate + H2O <=> 2 D-Galacturonate (R07413, EC 3.2.1.67). Catalysed by galacturan 1,4-alpha-galacturonidase: NQ487_25975.
- L-Rhamnose <=> L-Rhamnulose (R02437, EC 5.3.1.14). Catalysed by L-rhamnose isomerase: NQ487_07775.
- L-Rhamnulose <=> L-Rhamnulose 1-phosphate. ATP + L-Rhamnulose <=> ADP + L-Rhamnulose 1-phosphate (R03014, EC 2.7.1.5). Catalysed by rhamnulokinase: NQ487_07765, NQ487_13510.
- L-Rhamnulose 1-phosphate <=> (S)-Lactaldehyde + Glycerone phosphate. L-Rhamnulose 1-phosphate <=> Glycerone phosphate + (S)-Lactaldehyde (R02263, EC 4.1.2.19). Catalysed by rhamnulose-1-phosphate aldolase: rhaD (NQ487_07780).
- (S)-Lactate <=> Pyruvate. (S)-Lactate + NAD+ <=> Pyruvate + NADH + H+ (R00703, EC 1.1.1.27). Catalysed by L-lactate dehydrogenase: NQ487_00610, NQ487_11230.
- D-Mannonate <=> D-Fructuronate. D-Mannonate + NAD+ <=> D-Fructuronate + NADH + H+ (R02454, EC 1.1.1.57). Catalysed by fructuronate reductase: NQ487_08475, NQ487_08755, NQ487_17560.
- LL-2,6-Diaminoheptanedioate <=> meso-2,6-Diaminoheptanedioate (R02735, EC 5.1.1.7). Catalysed by diaminopimelate epimerase: dapF (NQ487_10240), dapF (NQ487_10350).
- meso-2,6-Diaminoheptanedioate <=> L-Lysine. meso-2,6-Diaminoheptanedioate <=> L-Lysine + CO2 (R00451, EC 4.1.1.20). Catalysed by diaminopimelate decarboxylase: NQ487_04840.
- L-Fucose <=> L-Fuculose (R03163, EC 5.3.1.25, 5.3.1.3). Catalysed by L-fucose/D-arabinose isomerase: NQ487_13505.
- L-Fuculose 1-phosphate <=> (S)-Lactaldehyde + Glycerone phosphate. L-Fuculose 1-phosphate <=> Glycerone phosphate + (S)-Lactaldehyde (R02262, EC 4.1.2.17). Catalysed by L-fuculose-phosphate aldolase: NQ487_04330, NQ487_13515.
- D-Fructose <=> D-Fructose 1-phosphate. Protein N(pi)-phospho-L-histidine + D-Fructose <=> Protein histidine + D-Fructose 1-phosphate (R03232, EC 2.7.1.202). Catalysed by fructose PTS system EIIA component: NQ487_13240; fructose PTS system EIIB component: NQ487_13235; fructose PTS system EIIBC or EIIC component: NQ487_12155, NQ487_13250.
- 2-Carboxy-2,5-dihydro-5-oxofuran-2-acetate <=> 2-Oxo-2,3-dihydrofuran-5-acetate. 2-Carboxy-2,5-dihydro-5-oxofuran-2-acetate <=> 2-Oxo-2,3-dihydrofuran-5-acetate + CO2 (R03470, EC 4.1.1.44). Catalysed by 4-carboxymuconolactone decarboxylase: NQ487_08530.
- D-Allose 6-phosphate <=> D-Allulose 6-phosphate (R09030, EC 5.3.1.6). Catalysed by ribose 5-phosphate isomerase B: rpiB.
- D-Allulose 6-phosphate <=> D-Fructose 6-phosphate (R09031, EC 5.1.3.-). Catalysed by D-allulose-6-phosphate 3-epimerase: alsE (NQ487_13245).
- O-Phospho-L-serine <=> 3-Phosphonooxypyruvate. O-Phospho-L-serine + 2-Oxoglutarate <=> 3-Phosphonooxypyruvate + L-Glutamate (R04173, EC 2.6.1.52). Catalysed by phosphoserine aminotransferase: serC (NQ487_26085).
- 2,3,4,5-Tetrahydrodipicolinate <=> (2S,4S)-4-Hydroxy-2,3,4,5-tetrahydrodipicolinate. 2,3,4,5-Tetrahydrodipicolinate + NAD+ + H2O <=> (2S,4S)-4-Hydroxy-2,3,4,5-tetrahydrodipicolinate + NADH + H+ (R04198, EC 1.17.1.8). Catalysed by 4-hydroxy-tetrahydrodipicolinate reductase: dapB (NQ487_19575).
- 2,3,4,5-Tetrahydrodipicolinate <=> (2S,4S)-4-Hydroxy-2,3,4,5-tetrahydrodipicolinate. 2,3,4,5-Tetrahydrodipicolinate + NADP+ + H2O <=> (2S,4S)-4-Hydroxy-2,3,4,5-tetrahydrodipicolinate + NADPH + H+ (R04199, EC 1.17.1.8). Catalysed by 4-hydroxy-tetrahydrodipicolinate reductase: dapB.
- N-Succinyl-LL-2,6-diaminoheptanedioate <=> N-Succinyl-2-L-amino-6-oxoheptanedioate. N-Succinyl-LL-2,6-diaminoheptanedioate + 2-Oxoglutarate <=> N-Succinyl-2-L-amino-6-oxoheptanedioate + L-Glutamate (R04475, EC 2.6.1.17). Catalysed by acetylornithine/N-succinyldiaminopimelate aminotransferase: NQ487_23970.
- Chloroacetic acid <=> Glycolate. Chloroacetic acid + H2O <=> Glycolate + Hydrochloric acid (R05287, EC 3.8.1.2). Catalysed by 2-haloacid dehalogenase: NQ487_30025.
- trans-3-Chloro-2-propene-1-ol <=> trans-3-Chloroallyl aldehyde. trans-3-Chloro-2-propene-1-ol + NAD+ <=> trans-3-Chloroallyl aldehyde + NADH + H+ (R05233, EC 1.1.1.1). Catalysed by acetaldehyde dehydrogenase / alcohol dehydrogenase: adhE.
- cis-3-Chloro-2-propene-1-ol <=> cis-3-Chloroallyl aldehyde. cis-3-Chloro-2-propene-1-ol + NAD+ <=> cis-3-Chloroallyl aldehyde + NADH + H+ (R05234, EC 1.1.1.1). Catalysed by acetaldehyde dehydrogenase / alcohol dehydrogenase: adhE.
- Phenylpropanoate <=> trans-Cinnamate. Phenylpropanoate + NAD+ <=> trans-Cinnamate + NADH + H+ (R02252, EC 1.3.1.31). Catalysed by 2-enoate reductase: NQ487_21010.
- D-Mannonate <=> 2-Dehydro-3-deoxy-D-gluconate. D-Mannonate <=> 2-Dehydro-3-deoxy-D-gluconate + H2O (R05606, EC 4.2.1.8). Catalysed by mannonate dehydratase: uxuA (NQ487_08745), uxuA (NQ487_17555), uxuA (NQ487_22330).
- 1-Hydroxymethylnaphthalene <=> 1-Naphthaldehyde. 1-Hydroxymethylnaphthalene + NAD+ <=> 1-Naphthaldehyde + NADH + H+ (R06917, EC 1.1.1.1). Catalysed by acetaldehyde dehydrogenase / alcohol dehydrogenase: adhE.
- (2-Naphthyl)methanol <=> 2-Naphthaldehyde. (2-Naphthyl)methanol + NAD+ <=> 2-Naphthaldehyde + NADH + H+ (R06927, EC 1.1.1.1). Catalysed by acetaldehyde dehydrogenase / alcohol dehydrogenase: adhE.
- 2-Phenylacetamide <=> Phenylacetic acid. 2-Phenylacetamide + H2O <=> Phenylacetic acid + Ammonia (R02540, EC 3.5.1.4). Catalysed by amidase: NQ487_13150.
- Phenylacetonitrile <=> Phenylacetic acid. Phenylacetonitrile + 2 H2O <=> Phenylacetic acid + Ammonia (R07855, EC 3.5.5.1). Catalysed by nitrilase: NQ487_28675.
- Benzonitrile <=> Benzoate. Benzonitrile + 2 H2O <=> Benzoate + Ammonia (R05591, EC 3.5.5.1). Catalysed by nitrilase: NQ487_28675.
- Benzamide <=> Benzoate. Benzamide + H2O <=> Benzoate + Ammonia (R05590, EC 3.5.1.4). Catalysed by amidase: NQ487_13150.
- Gallate <=> 1,2,3-Trihydroxybenzene. Gallate <=> 1,2,3-Trihydroxybenzene + CO2 (R03247, EC 4.1.1.59). Catalysed by gallate decarboxylase subunit C: NQ487_23405; gallate decarboxylase subunit B: NQ487_23415.
- scyllo-Inositol <=> 2,4,6/3,5-Pentahydroxycyclohexanone. scyllo-Inositol + NADP+ <=> 2,4,6/3,5-Pentahydroxycyclohexanone + NADPH + H+ (R09954, EC 1.1.1.-). Catalysed by scyllo-inositol 2-dehydrogenase (NADP+): NQ487_08050.

## Other genes on the map
- kduI (NQ487_25105): 5-dehydro-4-deoxy-D-glucuronate isomerase [K01815; EC 5.3.1.17]
- NQ487_07900: cupin domain-containing protein [K26933; EC 4.2.99.25]

## Modules complete in this genome
- Pentose phosphate pathway (Pentose phosphate cycle) (M00004)
- Pentose phosphate pathway, oxidative phase, glucose-6P => ribulose-5P (M00006)
- Pentose phosphate pathway, non-oxidative phase, fructose-6P => ribose-5P (M00007)
- Galacturonate degradation, bacteria, galacturonate => pyruvate + glyceraldehyde-3P (M00631)
- Phosphate acetyltransferase-acetate kinase pathway, acetyl-CoA => acetate (M00579)
